Thiamine metabolism in Clostridium botulinum A2 str. Kyoto
Subsystem of 536232.3 (emmamglass/PATHGENN), a genome-scale metabolic model of Clostridium botulinum A2 str. Kyoto. It holds 11 reactions and 14 genes.
The model file names no subsystems; reactions are grouped by the subsystem or pathway that their identifiers have in BiGG, VMH, KEGG or MetaCyc, so a group may be only a fragment of its pathway.
The model names genes by KEGG entries, such as cby:CLM_2098. These are probably homologs, not this organism's own genes.

- Pyruvate + H+ + Glyceraldehyde3-phosphate -> 1-deoxy-D-xylulose5-phosphate + CO2 in the cytosol. 1-Deoxy-D-Xylulose-5-Phosphate Synthase (EC 2.2.1.7), encoded by cby:CLM_2098.
- Toxopyrimidine + ATP <-> ADP + H+ + 4-Amino-5-phosphomethyl-2-methylpyrimidine in the cytosol. Hydroxymethylpyrimidine Kinase (Phosphorylating) (EC 2.7.1.49), encoded by cby:CLM_0533 or cby:CLM_0921.
- 4-Amino-5-phosphomethyl-2-methylpyrimidine + ATP <-> ADP + 4-Amino-2-methyl-5-diphosphomethylpyrimidine in the cytosol. Hydroxymethylpyrimidine Phosphokinase (EC 2.7.4.7), encoded by cby:CLM_0533 or cby:CLM_0921.
- 4-Amino-2-methyl-5-diphosphomethylpyrimidine + H+ + 4-Methyl-5--2-phosphoethyl-thiazole <-> PPi + Thiamine phosphate in the cytosol. Tmp-Ppase (EC 2.5.1.3), encoded by cby:CLM_0531.
- Thiamine phosphate + H2O -> Thiamin + Phosphate + H+ in the cytosol. Rxnqt-4191.D (EC 3.1.3.-, 3.1.3.100, 3.1.3.2), encoded by psuu:Psuf_007680 or cby:CLM_2803.
- ATP + Thiamin <-> AMP + TPP + H+ in the cytosol. Thiamine Pyrophosphokinase (EC 2.7.6.2), encoded by cby:CLM_2801.
- H2O + TPP <-> Phosphate + H+ + Thiamine phosphate in the cytosol. Thiamin Diphosphate Phosphohydrolase (EC 3.6.1.15), encoded by psuu:Psuf_007680 or cby:CLM_3290 or cby:CLM_2803.
- ADP + Thiamine phosphate -> ATP + Thiamin in the cytosol. ATP:thiamine phosphotransferase (EC 2.7.1.89), encoded by awd:AWOD_I_1132.
- Pyridine + Thiamin <-> Heteropyrithiamine + 4-Methyl-5--2-hydroxyethyl-thiazole in the cytosol. Thiaminase I (EC 2.5.1.2), encoded by cby:CLM_0920.
- 4-Methyl-5--2-hydroxyethyl-thiazole + ATP <-> 4-Methyl-5--2-phosphoethyl-thiazole + ADP + H+ in the cytosol. Hydroxyethylthiazole Kinase (EC 2.7.1.50), encoded by cby:CLM_2460 or cby:CLM_0532 or mby:MSBRM_1170.
- ATP + Thiamine phosphate -> ADP + TPP in the cytosol. ATP:thiamin-phosphate phosphotransferase (EC 2.7.4.16), encoded by meku:HUW50_10705.